Glycerophospholipid metabolism in Clostridium sp. CAG:914
Subsystem of 1262846.0 (lanl/friendlyNets), a genome-scale metabolic model of Clostridium sp. CAG:914. It holds 3 reactions and 1 gene.
The model file names no subsystems; reactions are grouped by the subsystem or pathway that their identifiers have in BiGG, VMH, KEGG or MetaCyc, so a group may be only a fragment of its pathway.

1. sn-Glycerol-3-phosphate:NADP+ 2-oxidoreductase (rxn00612_c0), EC 1.1.1.94
   NADP + Glycerol-3-phosphate ⇌ NADPH + Glycerone-phosphate + H+  (cytosol)
   Genes: CDE95514.1

2. sn-Glycerol-3-phosphate:NAD+ 2-oxidoreductase (rxn00611_c0), EC 1.1.1.8, 1.1.1.94
   NAD + Glycerol-3-phosphate ⇌ NADH + H+ + Glycerone-phosphate  (cytosol)
   Genes: CDE95514.1

3. CDPglycerol phosphoglycerohydrolase (rxn00620_c0), EC 3.6.1.16
   CMP + 2 H+ + Glycerol-3-phosphate → H2O + CDPglycerol  (cytosol)